Cardiolipin Biosynthesis CL(20:3(11Z,14Z,17Z)/20:5(5Z,8Z,11Z,14Z,17Z)/18:0/18:0) (SMP0337642)

Organism: Mus musculus
Category: Metabolite Pathway / Metabolic

Summary
Cardiolipin (CL) is an important component of the inner mitochondrial membrane where it constitutes about 20% of the total lipid composition. It is essential for the optimal function of numerous enzymes that are involved in mitochondrial energy metabolism (Wikipedia). Cardiolipin biosynthesis occurs mainly in the mitochondria, but there also exists an alternative synthesis route for CDP-diacylglycerol that takes place in the endoplasmic reticulum. This second route may supplement this pathway. All membrane-localized enzymes are coloured dark green in the image. First, dihydroxyacetone phosphate (or glycerone phosphate) from glycolysis is used by the cytosolic enzyme glycerol-3-phosphate dehydrogenase [NAD(+)] to synthesize sn-glycerol 3-phosphate. Second, the mitochondrial outer membrane enzyme glycerol-3-phosphate acyltransferase esterifies an acyl-group to the sn-1 position of sn-glycerol 3-phosphate to form 1-acyl-sn-glycerol 3-phosphate (lysophosphatidic acid or LPA). Third, the enzyme 1-acyl-sn-glycerol-3-phosphate acyltransferase converts LPA into phosphatidic acid (PA or 1,2-diacyl-sn-glycerol 3-phosphate) by esterifying an acyl-group to the sn-2 position of the glycerol backbone. PA is then transferred to the inner mitochondrial membrane to continue cardiolipin synthesis. Fourth, magnesium-dependent phosphatidate cytidylyltransferase catalyzes the conversion of PA into CDP-diacylglycerol. Fifth, CDP-diacylglycerol--glycerol-3-phosphate 3-phosphatidyltransferase synthesizes phosphatidylglycerophosphate (PGP). Sixth, phosphatidylglycerophosphatase and protein-tyrosine phosphatase dephosphorylates PGP to form phosphatidylglycerol (PG). Last, cardiolipin synthase catalyzes the synthesis of cardiolipin by transferring a phosphatidyl group from a second CDP-diacylglycerol to PG. It requires a divalent metal cation cofactor.

References
PMID 3027100, PMID 3755721, PMID 3015943, PMID 1721057, PMID 16682971, PMID 16141072